Alanine, aspartate and glutamate metabolism in Salmonella bongori (strain ATCC 43975 / DSM 13772 / NCTC 12419)
Subsystem of Path2Models BMID000000140989, a genome-scale metabolic model of Salmonella bongori (strain ATCC 43975 / DSM 13772 / NCTC 12419). It holds 33 reactions and 64 genes.
The model assigns no subsystems; reactions are grouped by the KEGG pathway of their KEGG reaction, so a group may be only a fragment of its pathway. Arrows are two-way because the pipeline did not curate directions.

reaction | equation | compartment | EC | gene rule | PMID
5-phosphoribosylamine:diphosphate phospho-alpha-D-ribosyltransferase (glutamate-amidating) | H2O + L-glutamine zwitterion + 5-phosphoribosyl diphosphate <=> diphosphate(3-) + 5-phosphonato-D-ribosylaminium(1-) + L-glutamate | intracellular | 2.4.2.14 | purF or MetaCyc_GJAH_2148_MONOMER | -
hydrogen-carbonate:L-glutamine amido-ligase (ADP-forming, carbamate-phosphorylating) | H2O + 2 ATP + L-glutamine zwitterion + bicarbonate <=> 2 H(+) + carbamoyl phosphate(2-) + 2 ADP + L-glutamate + phosphate | intracellular | 6.3.5.5 | carA or carB or MetaCyc_GJAH_52_MONOMER or MetaCyc_GJAH_53_MONOMER | -
carbamoyl-phosphate:L-aspartate carbamoyltransferase | H(+) + N-carbamoyl-L-aspartate(2-) + phosphate <=> carbamoyl phosphate(2-) + L-aspartate(1-) | intracellular | 2.1.3.2 | pyrI or pyrB or MetaCyc_GJAH_3930_MONOMER or MetaCyc_GJAH_3931_MONOMER | -
IMP:L-aspartate ligase (GDP-forming) | H(+) + IMP(2-) + L-aspartate(1-) + GTP <=> 2 H(+) + GDP(2-) + N(6)-(1,2-dicarboxylatoethyl)-AMP(4-) + phosphate | intracellular | 6.3.4.4 | purA or MetaCyc_GJAH_3858_MONOMER | -
N6-(1,2-dicarboxyethyl)AMP AMP-lyase (fumarate-forming) | AMP + fumarate(2-) <=> N(6)-(1,2-dicarboxylatoethyl)-AMP(4-) | intracellular | 4.3.2.2 | purB or MetaCyc_GJAH_1092_MONOMER | -
L-aspartate:ammonia ligase (AMP-forming) | H(+) + diphosphate(3-) + AMP + L-asparagine zwitterion <=> NH4(+) + ATP + L-aspartate(1-) | intracellular | 6.3.1.1, 6.3.5.4 | asnA or asnB or ansA or ansB or fraE or MetaCyc_GJAH_581_MONOMER or MetaCyc_GJAH_3452_MONOMER | -
L-aspartate:L-glutamine amido-ligase (AMP-forming) | H2O + ATP + L-glutamine zwitterion + L-aspartate(1-) <=> H(+) + diphosphate(3-) + AMP + L-asparagine zwitterion + L-glutamate | intracellular | 6.3.5.4 | asnB or ansA or ansB or fraE or asnA or gltB or gltD or MetaCyc_GJAH_581_MONOMER | -
L-Asparagine amidohydrolase | NH4(+) + L-aspartate(1-) <=> L-asparagine zwitterion + H2O | intracellular | 3.5.1.1, 3.5.1.38, 3.5.5.4 | ansA or ansB or fraE or asnB or asnA or MetaCyc_GJAH_3219_MONOMER or MetaCyc_GJAH_1167_MONOMER or MetaCyc_GJAH_2719_MONOMER | -
L-Aspartate:2-oxoglutarate aminotransferase | oxaloacetate + L-glutamate <=> 2-oxoglutarate + L-aspartate(1-) | intracellular | 2.6.1.1 | aspC or MetaCyc_GJAH_871_MONOMER | -
L-Alanine:2-oxoglutarate aminotransferase | pyruvate + L-glutamate <=> 2-oxoglutarate + L-alanine zwitterion | intracellular | 2.6.1.2 | alaA | -
L-Glutamate:NADP+ oxidoreductase (transaminating) | H(+) + 2-oxoglutarate + L-glutamine zwitterion + NADPH <=> NADP(+) + 2 L-glutamate | intracellular | 1.4.1.13 | gltB or gltD or aspC or gdhA or SBG_RS08490 or asnB or MetaCyc_GJAH_2982_MONOMER or MetaCyc_GJAH_2981_MONOMER | -
L-glutamate:NAD+ oxidoreductase (transaminating) | H(+) + NADH(2-) + 2-oxoglutarate + L-glutamine zwitterion <=> NAD(+) + 2 L-glutamate | intracellular | 1.4.1.14 | gltB or gltD or aspC or gdhA or SBG_RS08490 or asnB or MetaCyc_GJAH_2982_MONOMER | -
L-glutamate:NAD+ oxidoreductase (deaminating) | H2O + NAD(+) + L-glutamate <=> H(+) + NADH(2-) + NH4(+) + 2-oxoglutarate | intracellular | 1.4.1.2, 1.4.1.3, 1.4.1.4 | SBG_RS08490 or gdhA or aspC or gltB or gltD | -
L-Glutamate:NADP+ oxidoreductase (deaminating) | H2O + NADP(+) + L-glutamate <=> H(+) + NH4(+) + 2-oxoglutarate + NADPH | intracellular | 1.4.1.13, 1.4.1.2, 1.4.1.3, 1.4.1.4 | SBG_RS08490 or gdhA or aspC or gltB or gltD or MetaCyc_GJAH_1664_MONOMER or MetaCyc_GJAH_1172_MONOMER or MetaCyc_GJAH_2982_MONOMER or MetaCyc_GJAH_2981_MONOMER | -
4-aminobutanoate:2-oxoglutarate aminotransferase | 4-oxobutanoate + L-glutamate <=> 4-aminobutanoate + 2-oxoglutarate | intracellular | 2.6.1.19 | gabT or SBG_RS16415 or MetaCyc_GJAH_2431_MONOMER or MetaCyc_GJAH_3185_MONOMER | -
4-aminobutyrate transaminase (pyruvate dependent) | 4-oxobutanoate + L-alanine zwitterion <=> 4-aminobutanoate + pyruvate | intracellular | 2.6.1.-, 2.6.1.96 | gabT or SBG_RS16415 | -
L-glutamate 1-carboxy-lyase (4-aminobutanoate-forming) | H(+) + L-glutamate <=> CO(2) + 4-aminobutanoate | intracellular | 4.1.1.15, 4.1.1.19 | MetaCyc_GJAH_167_MONOMER | -
Carbon-dioxide:ammonia ligase (ADP-forming,carbamate-phosphorylating) | 3 H(+) + carbamoyl phosphate(2-) + 2 ADP + phosphate <=> CO(2) + NH4(+) + H2O + 2 ATP | intracellular | 6.3.4.16 | SBG_RS13770 or arcC or MetaCyc_GJAH_52_MONOMER | -
L-Aspartic acid:oxygen oxidoreductase (deaminating) | H2O + dioxygen + L-aspartate(1-) <=> NH4(+) + hydrogen peroxide + oxaloacetate | intracellular | 1.4.3.15, 1.4.3.16, 1.4.3.2 | nadB | -
L-Aspartate ammonia-lyase | NH4(+) + fumarate(2-) <=> L-aspartate(1-) | intracellular | 3.5.1.38, 4.3.1.1 | aspA or MetaCyc_GJAH_3823_MONOMER | -
aspartate racemase | D-aspartate(1-) <=> L-aspartate(1-) | intracellular | 5.1.1.13 | cuyB or MetaCyc_GJAH_3977_MONOMER | -
L-Citrulline:L-aspartate ligase (AMP-forming) | H(+) + diphosphate(3-) + AMP + (N(omega)-L-arginino)succinate(1-) <=> L-citrulline zwitterion + ATP + L-aspartate(1-) | intracellular | 6.3.4.5 | argG or MetaCyc_GJAH_2939_MONOMER | -
L-alanine:oxaloacetate aminotransferase | pyruvate + L-aspartate(1-) <=> L-alanine zwitterion + oxaloacetate | intracellular | 2.6.1.12 | alaA | -
L-Alanine:glyoxylate aminotransferase | pyruvate + glycine <=> L-alanine zwitterion + glyoxylate | intracellular | 2.6.1.44 | alaA | -
L-Alanine:NAD+ oxidoreductase (deaminating) | H2O + L-alanine zwitterion + NAD(+) <=> H(+) + NADH(2-) + NH4(+) + pyruvate | intracellular | 1.4.1.1 | alaA | -
Succinate-semialdehyde:NAD+ oxidoreductase | 2 H(+) + NADH(2-) + succinate(2-) <=> 4-oxobutanoate + H2O + NAD(+) | intracellular | 1.2.1.16, 1.2.1.24 | gabD or SBG_RS20630 | -
(S)-1-pyrroline-5-carboxylate:NAD+ oxidoreductase | 2 H2O + (S)-1-pyrroline-5-carboxylate + NAD(+) <=> H(+) + NADH(2-) + L-glutamate | intracellular | 1.5.1.-, 1.5.1.12 | putA or MetaCyc_GJAH_992_MONOMER | -
L-Glutamate:ammonia ligase (ADP-forming) | H(+) + L-glutamine zwitterion + ADP + phosphate <=> NH4(+) + ATP + L-glutamate | intracellular | 6.3.1.2 | glnA or glsB or MetaCyc_GJAH_3568_MONOMER | -
L-Glutamine amidohydrolase | H2O + L-glutamine zwitterion <=> NH4(+) + L-glutamate | intracellular | 1.4.1.13, 1.4.7.1, 3.5.1.2, 3.5.1.38, 4.3.3.6, 6.3.5.4, 6.3.5.5 | glsB or glnA or MetaCyc_GJAH_52_MONOMER or MetaCyc_GJAH_53_MONOMER or MetaCyc_GJAH_581_MONOMER or MetaCyc_GJAH_2982_MONOMER or MetaCyc_GJAH_1372_MONOMER or MetaCyc_GJAH_2981_MONOMER | -
(S)-1-pyrroline-5-carboxylate:NADP+ oxidoreductase | 2 H2O + (S)-1-pyrroline-5-carboxylate + NADP(+) <=> H(+) + NADPH + L-glutamate | intracellular | 1.5.1.12 | putA | -
L-glutamine:D-fructose-6-phosphate isomerase (deaminating) | L-glutamine zwitterion + beta-D-fructofuranose 6-phosphate(2-) <=> 2-ammonio-2-deoxy-D-glucopyranose 6-phosphate(1-) + L-glutamate | intracellular | 2.6.1.16 | glmS or nagB or cobB or MetaCyc_GJAH_3437_MONOMER | -
Succinate-semialdehyde:NADP+ oxidoreductase | 2 H(+) + succinate(2-) + NADPH <=> 4-oxobutanoate + H2O + NADP(+) | intracellular | 1.2.1.16, 1.2.1.79 | gabD or SBG_RS20630 or MetaCyc_GJAH_2430_MONOMER | -
2-(Nomega-L-arginino)succinate arginine-lyase (fumarate-forming) | L-argininium(1+) + fumarate(2-) <=> (N(omega)-L-arginino)succinate(1-) | intracellular | 4.3.2.1 | argH or MetaCyc_GJAH_3649_MONOMER | -

Genes: purF, MetaCyc_GJAH_2148_MONOMER, purB, MetaCyc_GJAH_1092_MONOMER, purA, MetaCyc_GJAH_3858_MONOMER, carA, carB, MetaCyc_GJAH_52_MONOMER, MetaCyc_GJAH_53_MONOMER, pyrI, pyrB, MetaCyc_GJAH_3930_MONOMER, MetaCyc_GJAH_3931_MONOMER, asnA, asnB, ansA, ansB, fraE, MetaCyc_GJAH_581_MONOMER, MetaCyc_GJAH_3452_MONOMER, gltB, gltD, MetaCyc_GJAH_3219_MONOMER, MetaCyc_GJAH_1167_MONOMER, MetaCyc_GJAH_2719_MONOMER, cuyB, MetaCyc_GJAH_3977_MONOMER, nadB, aspC, MetaCyc_GJAH_871_MONOMER, argG, MetaCyc_GJAH_2939_MONOMER, aspA, MetaCyc_GJAH_3823_MONOMER, argH, MetaCyc_GJAH_3649_MONOMER, alaA, gabD, SBG_RS20630, MetaCyc_GJAH_2430_MONOMER, gdhA, SBG_RS08490, MetaCyc_GJAH_2982_MONOMER, MetaCyc_GJAH_2981_MONOMER, MetaCyc_GJAH_1664_MONOMER, MetaCyc_GJAH_1172_MONOMER, gabT, SBG_RS16415, MetaCyc_GJAH_2431_MONOMER, MetaCyc_GJAH_3185_MONOMER, glnA, glsB, MetaCyc_GJAH_3568_MONOMER, MetaCyc_GJAH_1372_MONOMER, putA, MetaCyc_GJAH_992_MONOMER, glmS, nagB, cobB, MetaCyc_GJAH_3437_MONOMER, SBG_RS13770, arcC, MetaCyc_GJAH_167_MONOMER